28133.90 (emmamglass/Bacterial_Pathogens_GENRE_Database): Exchange and demand reactions
Organism: Prevotella nigrescens
44 reactions.

Boundary reactions, extracellular, both ways: fe3; Co3+; Toxopyrimidine; Dethiobiotin; Manganese(IV) oxide; Ca2+; K+; 3MOP; Mg; Na+; Squalene 2,3-oxide; TPP; Tetrathionate; Sulfite; methymenaquinol 7; H+; mql7; H2O; L-Alanine; L-Arginine; L-Asparagine; L-Aspartate; L-Cysteine; L-Glutamine; L-Glutamate; Glycine; L-Histidine; L-Isoleucine; L-Leucine; L-Lysine; L-Methionine; L-Phenylalanine; L-Proline; L-Serine; L-Threonine; L-Tryptophan; L-Tyrosine; L-Valine; D-Glucose; Co2+; Mn2+; Fe2+; Cl-.
Boundary reactions, cytosol, leaves the system: Biomass.